Cysteine Metabolism in an organism or community that the file does not name
Subsystem of SRR9205772.asm1 (Gibbons-Lab/2021_microbiome_course_data), a genome-scale metabolic model of an organism or community that the file does not name. It holds 17 reactions and 23 genes.
The model file names no subsystems; reactions are grouped by the subsystem or pathway that their identifiers have in BiGG, VMH, KEGG or MetaCyc, so a group may be only a fragment of its pathway.

1. 3-sulfino-alanine transaminase (irreversible) (3SALATAi), EC 2.6.1.1
   3-Sulfino-L-alanine + 2-Oxoglutarate + H+ <=> 3-Sulfinopyruvate + L-Glutamate  (cytosol)
   Genes: k141_102_100 or k141_107_32

2. Alanyl aminopeptidase (cys-gly) (AMPTASECG), EC 3.4.11.1, 3.4.11.2, 3.4.11.23, 3.4.13.-, 3.4.13.18
   Cys Gly + H2O => L-Cysteine + Glycine  (cytosol)
   Genes: k141_17_164 or k141_42_59 or k141_43_56 or (k141_125_63 and k141_75_109)

3. Cysteine Desulfhydrase (CYSDS), EC 4.4.1.1, 4.4.1.28, 4.4.1.8
   L-Cysteine + H2O => Hydrogen sulfide + Ammonium + Pyruvate  (cytosol)
   Genes: k141_102_27 or k141_17_115

4. Cysteine synthase (CYSS), EC 2.5.1.47, 2.5.1.65
   O-Acetyl-L-serine + Hydrogen sulfide => Acetate + L-Cysteine + H+  (cytosol)
   Genes: k141_17_115 or k141_31_33 or k141_49_21

5. Cysteine desulfurase (CYSDSF)
   L-Cysteine <=> L-Alanine + Sulfur  (cytosol)
   Genes: k141_34_70

6. Cysteine transaminase (CYSTA), EC 2.6.1.1, 2.6.1.3
   2-Oxoglutarate + L-Cysteine => L-Glutamate + Mercaptopyruvate  (cytosol)
   Genes: k141_102_100 or k141_107_32

7. Cysteine synthase (CYSS_2), EC 2.5.1.47, 2.5.1.65
   O-Acetyl-L-serine + Hydrogen sulfide => Acetate + L-Cysteine + H+  (cytosol)
   Genes: k141_31_33

8. ASPA2
   3-Sulfino-L-alanine + 2-Oxoglutarate + H+ => 3-Sulfinopyruvate + L-Glutamate  (cytosol)
   Genes: k141_107_32

9. Sulfate adenyltransferase (SADT2), EC 2.7.7.4
   ATP + GTP + H2O + Sulfate => Adenosine 5'-phosphosulfate + GDP + Phosphate + Diphosphate  (cytosol)
   Genes: k141_122_178 and k141_122_179

10. Adenylyl-sulfate kinase (ADSK), EC 2.7.1.25
   Adenosine 5'-phosphosulfate + ATP => ADP + H+ + 3'-Phosphoadenylyl sulfate  (cytosol)
   Genes: k141_122_178 or k141_122_180 or (k141_122_178 and k141_122_179)

11. Phosphoadenylyl-sulfate reductase (thioredoxin) (PAPSR), EC 1.8.4.8
   3'-Phosphoadenylyl sulfate + Reduced thioredoxin => 2 H+ + Adenosine 3',5'-bisphosphate + Sulfite + Oxidized thioredoxin  (cytosol)
   Genes: k141_86_62 or k141_88_42 or k141_98_284

12. 3',5'-bisphosphate nucleotidase (BPNT), EC 3.1.3.7, 3.1.3.97
   H2O + Adenosine 3',5'-bisphosphate => AMP + Phosphate  (cytosol)
   Genes: k141_122_182

13. Sulfite reductase (NADPH2) (SULR), EC 1.8.1.2
   5 H+ + 3 NADPH + Sulfite => 3 H2O + Hydrogen sulfide + 3 NADP+  (cytosol)
   Genes: k141_121_93 or k141_77_30

14. Serine O-acetyltransferase (SERAT), EC 2.3.1.30
   Acetyl-CoA + L-Serine <=> O-Acetyl-L-serine + CoA  (cytosol)
   Genes: k141_34_219

15. Cysteine synthase  Thiosulfate (AHSERL4), EC 2.5.1.47, 2.5.1.49, 4.2.99.8
   O-Acetyl-L-serine + Reduced thioredoxin + Thiosulfate => Acetate + L-Cysteine + H+ + Sulfite + Oxidized thioredoxin  (cytosol)
   Genes: k141_17_115 or k141_31_33

16. O-acetyl-L-serine sulfhydrylase (SLCYSS), EC 2.5.1.47
   O-Acetyl-L-serine + Thiosulfate => Acetate + S-Sulfo-L-cysteine  (cytosol)
   Genes: k141_31_33 or k141_49_21 or k141_70_19

17. S-sulfo-L-cysteine sulfite lyase (SCYSSL)
   2 Reduced glutathione + S-Sulfo-L-cysteine => L-Cysteine + Oxidized glutathione + H+ + Sulfite  (cytosol)